De Novo Triacylglycerol Biosynthesis TG(18:1(11Z)/20:3(8Z,11Z,14Z)/22:5(4Z,7Z,10Z,13Z,16Z)) (SMP0033105, PW034007)

Organism: Homo sapiens
Category: Metabolic

Description:
A triglyceride (TG, triacylglycerol, TAG, or triacylglyceride) is an ester derived from glycerol and three fatty acids. Triglycerides are the main constituents of body fat in humans and other animals, as well as vegetable fat. They are also present in the blood to enable the bidirectional transference of adipose fat and blood glucose from the liver, and are a major component of human skin oils. (Wikipedia) De novo biosynthesis of triglycerides is also known as the phosphatidic acid pathway, and it is mainly associated with the liver and adipose tissue. All membrane-localized enzymes are coloured dark green in the image. First, dihydroxyacetone phosphate (or glycerone phosphate) from glycolysis is used by the cytosolic enzyme glycerol-3-phosphate dehydrogenase [NAD(+)] to synthesize sn-glycerol 3-phosphate. Second, the mitochondrial outer membrane enzyme glycerol-3-phosphate acyltransferase esterifies an acyl-group to the sn-1 position of sn-glycerol 3-phosphate to form 1-acyl-sn-glycerol 3-phosphate (lysophosphatidic acid or LPA). The next three steps are localized to the endoplasmic reticulum membrane. The enzyme 1-acyl-sn-glycerol-3-phosphate acyltransferase converts LPA into phosphatidic acid (1,2-diacyl-sn-glycerol 3-phosphate) by esterifying an acyl-group to the sn-2 position of the glycerol backbone. Next, magnesium-dependent phosphatidate phosphatase catalyzes the conversion of phosphatidic acid into diacylglycerol. Last, the enzyme diacylglycerol O-acyltransferase synthesizes triacylglycerol from diacylglycerol and a fatty acyl-CoA.

Reactions:
1. NADH + Dihydroxyacetone phosphate + Hydrogen Ion => NAD + Glycerol 3-phosphate; catalysed by Glycerol-3-phosphate dehydrogenase [NAD(+)], cytoplasmic (GPD1)
2. Glycerol 3-phosphate + cis-Vaccenoyl-CoA => Coenzyme A + LPA(18:1(11Z)/0:0); catalysed by Glycerol-3-phosphate acyltransferase 1, mitochondrial (GPAM)
3. Dihomo-gamma-Linolenoyl-CoA + LPA(18:1(11Z)/0:0) => Coenzyme A + PA(18:1(11Z)/20:3(8Z,11Z,14Z)); catalysed by 1-acyl-sn-glycerol-3-phosphate acyltransferase alpha (AGPAT1)
4. Water + PA(18:1(11Z)/20:3(8Z,11Z,14Z)) => DG(18:1(11Z)/20:3(8Z,11Z,14Z)/0:0) + Phosphate; catalysed by Phosphatidate phosphatase LPIN1 (LPIN1)
5. Osbondoyl-CoA + DG(18:1(11Z)/20:3(8Z,11Z,14Z)/0:0) => Coenzyme A + TG(18:1(11Z)/20:3(8Z,11Z,14Z)/22:5(4Z,7Z,10Z,13Z,16Z)); catalysed by Diacylglycerol O-acyltransferase 1 (DGAT1)

Linked pathways:
Glycolysis via Dihydroxyacetone phosphate

Proteins:
Glycerol-3-phosphate acyltransferase 1, mitochondrial (GPAM, Q9HCL2); Glycerol-3-phosphate dehydrogenase [NAD(+)], cytoplasmic (GPD1, P21695); 1-acyl-sn-glycerol-3-phosphate acyltransferase alpha (AGPAT1, Q99943); Diacylglycerol O-acyltransferase 1 (DGAT1, O75907); Phosphatidate phosphatase LPIN1 (LPIN1, Q14693)

Metabolites:
Coenzyme A; DG(18:1(11Z)/20:3(8Z,11Z,14Z)/0:0); Dihomo-gamma-Linolenoyl-CoA; Dihydroxyacetone phosphate; Glycerol 3-phosphate; Hydrogen Ion; LPA(18:1(11Z)/0:0); NAD; NADH; Osbondoyl-CoA; PA(18:1(11Z)/20:3(8Z,11Z,14Z)); Phosphate; TG(18:1(11Z)/20:3(8Z,11Z,14Z)/22:5(4Z,7Z,10Z,13Z,16Z)); Water; cis-Vaccenoyl-CoA

References:
PMID 18238778, PMID 21873652, PMID 16214399, PMID 8944226, PMID 24549054, PMID 7772607, PMID 14702039, PMID 17974005